alpha-tomatine degradation in an organism or community that the file does not name
Subsystem of filtered-Reactions.tbl (DriesClose/Validation-PaRMMoSaHN), a genome-scale metabolic model of an organism or community that the file does not name. It holds 15 reactions and 2 genes.

1. cellobiose glucohydrolase (rxn00020_c0), EC 3.2.1.21
   H2O + CELB => 2 beta-D-Glucose  (cytosol)
   Genes: KMAKEL_01810 or KMAKEL_02920

2. cellobiose glucohydrolase (rxn00222_c0), EC 3.2.1.21
   H2O + CELB => 2 D-Glucose  (cytosol)
   Genes: KMAKEL_01810 or KMAKEL_02920

3. beta-glucosidase (methyl-alpha-D-glucoside) (rxn09978_c0), EC 3.2.1.21
   H2O + alpha-Methyl-D-glucoside <=> D-Glucose + Methanol  (cytosol)
   Genes: KMAKEL_01810 or KMAKEL_02920

4. beta-glucosidase (rxn09979_c0), EC 3.2.1.21
   H2O + beta-Methylglucoside <=> D-Glucose + Methanol  (cytosol)
   Genes: KMAKEL_01810 or KMAKEL_02920

5. beta-D-Glucosyl-2-coumarinate glucohydrolase (rxn03402_c0), EC 3.2.1.21
   H2O + beta-D-Glucosyl-2-coumarinate => D-Glucose + 2-Coumarinate  (cytosol)
   Genes: KMAKEL_01810 or KMAKEL_02920

6. D-Glucoside glucohydrolase (rxn06403_c0), EC 3.2.1.21
   H2O + D-Glucoside => D-Glucose + ROH  (cytosol)
   Genes: KMAKEL_01810 or KMAKEL_02920

7. Cyanoglycoside glucohydrolase (rxn06823_c0), EC 3.2.1.21
   H2O + Cyanoglycoside => D-Glucose + Cyanohydrin  (cytosol)
   Genes: KMAKEL_01810 or KMAKEL_02920

8. cellobiose glucohydrolase (rxn15007_c0), EC 3.2.1.21
   H2O + beta-Cellobiose => 2 beta-D-Glucose  (cytosol)
   Genes: KMAKEL_01810 or KMAKEL_02920

9. cellobiose glucohydrolase (rxn15033_c0), EC 3.2.1.21
   H2O + alpha-Cellobiose => 2 ALPHA-D-GLUCOSE  (cytosol)
   Genes: KMAKEL_01810 or KMAKEL_02920

10. Cyanoglycoside glucohydrolase (rxn15501_c0), EC 3.2.1.21
   H2O + Cyanoglycoside => beta-D-Glucose + Cyanohydrin  (cytosol)
   Genes: KMAKEL_01810 or KMAKEL_02920

11. Cyanoglycoside glucohydrolase (rxn15502_c0), EC 3.2.1.21
   H2O + Cyanoglycoside => Cyanohydrin + ALPHA-D-GLUCOSE  (cytosol)
   Genes: KMAKEL_01810 or KMAKEL_02920

12. beta-D-Glucosyl-2-coumarinate glucohydrolase (rxn15505_c0), EC 3.2.1.21
   H2O + beta-D-Glucosyl-2-coumarinate => beta-D-Glucose + 2-Coumarinate  (cytosol)
   Genes: KMAKEL_01810 or KMAKEL_02920

13. beta-D-Glucosyl-2-coumarinate glucohydrolase (rxn15506_c0), EC 3.2.1.21
   H2O + beta-D-Glucosyl-2-coumarinate => 2-Coumarinate + ALPHA-D-GLUCOSE  (cytosol)
   Genes: KMAKEL_01810 or KMAKEL_02920

14. 1,4-beta-D-Glucan glucohydrolase (rxn15575_c0), EC 3.2.1.21
   H2O + Cellulose => beta-D-Glucose  (cytosol)
   Genes: KMAKEL_01810 or KMAKEL_02920

15. Extracellular cellulose degradation (rxn90112_c0), EC 3.2.1.21
   499 H2O + Cellulose-e0 => 500 D-Glucose  (extracellular space)
   Genes: KMAKEL_01810 or KMAKEL_02920